A KEGG organism pathway
Organism: Streptomyces sp. SCPE 10
Projected from a reference pathway through KEGG orthologs, so not all of it need apply to this organism.
Only part of this genome's gene assignments is listed here.

[Reactions]
* Enzyme N6-(dihydrolipoyl)lysine <=> Enzyme N6-(lipoyl)lysine. Enzyme N6-(dihydrolipoyl)lysine + NAD+ <=> Enzyme N6-(lipoyl)lysine + NADH + H+ (R07618, EC 1.8.1.4). Catalysed by dihydrolipoyl dehydrogenase: lpdA (ACSP97_10855), lpdA (ACSP97_27905).
* Succinyl-CoA <=> Succinate. ATP + Succinate + CoA <=> ADP + Orthophosphate + Succinyl-CoA (R00405, EC 6.2.1.5). Catalysed by succinyl-CoA synthetase alpha subunit: sucD (ACSP97_21840); succinyl-CoA synthetase beta subunit: sucC (ACSP97_21835).

Name of this pathway: Citrate cycle (TCA cycle) - Streptomyces sp. SCPE 10
KEGG pathway stsc00020
Class: Metabolism > Carbohydrate metabolism
